EMBL GEMs Lactobacillus parabuchneri FAM21731: Transport, Outer Membrane Porin
Organism: Lactobacillus parabuchneri FAM21731
28 reactions.
The model file names no subsystems; reactions are grouped by the subsystem or pathway that their identifiers have in BiGG, VMH, KEGG or MetaCyc, so a group may be only a fragment of its pathway.

1. (R)-Propane-1,2-diol transport via diffusion (extracellular to periplasm) (12PPDRtex)
   (R)-Propane-1,2-diol [extracellular space] <=> (R)-Propane-1,2-diol [periplasm]

2. LalaDgluMdapDala (pentapeptide) transport via diffusion (extracellular to periplasm) (4PEPTtex)
   L-alanine-D-glutamate-meso-2,6-diaminoheptanedioate-D-alanine [extracellular space] <=> L-alanine-D-glutamate-meso-2,6-diaminoheptanedioate-D-alanine [periplasm]

3. Adenine transport via diffusion (extracellular to periplasm) (ADEtex)
   Adenine [extracellular space] <=> Adenine [periplasm]

4. Alpha-ketoglutarate transport via diffusion (extracellular to periplasm) (AKGtex)
   2-Oxoglutarate [extracellular space] <=> 2-Oxoglutarate [periplasm]

5. L-alanine transport via diffusion (extracellular to periplasm) (ALAtex)
   L-Alanine [extracellular space] <=> L-Alanine [periplasm]

6. GlcNAc-anhMurNAc transport via diffusion (extracellular to periplasm) (ANHGMtex)
   N-Acetyl-D-glucosamine(anhydrous)N-Acetylmuramic acid [extracellular space] <=> N-Acetyl-D-glucosamine(anhydrous)N-Acetylmuramic acid [periplasm]

7. L-aspartate transport via diffusion (extracellular to periplasm) (ASPtex)
   L-Aspartate [extracellular space] <=> L-Aspartate [periplasm]

8. Beta-alanine transport via diffusion (extracellular to periplasm) (BALAtex)
   Beta-Alanine [extracellular space] <=> Beta-Alanine [periplasm]

9. Cadmium (Cd+2) transport via diffusion (extracellular to periplasm) (CD2tex)
   Cadmium [extracellular space] <=> Cadmium [periplasm]

10. Chloride (Cl-1) transport via diffusion (extracellular to periplasm) (CLtex)
   Chloride [extracellular space] <=> Chloride [periplasm]

11. Copper (Cu+1) transport via diffusion (extracellular to periplasm) (CUtex)
   Cu+ [extracellular space] <=> Cu+ [periplasm]

12. Deoxyribose transport via diffusion extracellular to periplasm (DRIBtex)
   Deoxyribose [extracellular space] <=> Deoxyribose [periplasm]

13. D-serine transport via diffusion (extracellular to periplasm) (DSERtex)
   D-Serine [extracellular space] <=> D-Serine [periplasm]

14. Iron (II) transport via diffusion (extracellular to periplasm) (FE2tex)
   Fe2+ [extracellular space] <=> Fe2+ [periplasm]

15. Glycine transport via diffusion (extracellular to periplasm) (GLYtex)
   Glycine [extracellular space] <=> Glycine [periplasm]

16. H2O transport via diffusion (extracellular to periplasm) (H2Otex)
   H2O [extracellular space] <=> H2O [periplasm]
   Genes: none (spontaneous)

17. H2s transport via diffusion (extracellular to periplasm) (H2Stex)
   Hydrogen sulfide [extracellular space] <=> Hydrogen sulfide [periplasm]

18. Mercury (Hg+2) transport via diffusion (extracellular to periplasm) (HG2tex)
   Hg2+ [extracellular space] <=> Hg2+ [periplasm]

19. L-lysine transport via diffusion (extracellular to periplasm) (LYStex)
   L-Lysine [extracellular space] <=> L-Lysine [periplasm]

20. Melibiose transport via diffusion (extracellular to periplasm) (MELIBtex)
   Melibiose [extracellular space] <=> Melibiose [periplasm]

21. Magnesium (Mg+2) transport via diffusion (extracellular to periplasm) (MG2tex)
   Magnesium [extracellular space] <=> Magnesium [periplasm]

22. S-methyl-L-methionine transport via diffusion (extracellular to periplasm) (MMETtex)
   S-Methyl-L-methionine [extracellular space] <=> S-Methyl-L-methionine [periplasm]

23. Ammonia transport via diffusion (extracellular to periplasm) (NH4tex)
   Ammonium [extracellular space] <=> Ammonium [periplasm]
   Genes: none (spontaneous)

24. Putrescine transport via diffusion (extracellular to periplasm) (PTRCtex)
   Putrescine [extracellular space] <=> Putrescine [periplasm]

25. Succinate transport via diffusion (extracellular to periplasm) (SUCCtex)
   Succinate [extracellular space] <=> Succinate [periplasm]

26. D Tagatose transport via diffusion extracellular to periplasm (TAGtex)
   D-Tagatose [extracellular space] <=> D-Tagatose [periplasm]

27. D-xylose transport via diffusion (extracellular to periplasm) (XYLtex)
   D-Xylose [extracellular space] <=> D-Xylose [periplasm]

28. Zinc (Zn+2) transport via diffusion (extracellular to periplasm) (Zn2tex)
   Zinc [extracellular space] <=> Zinc [periplasm]